Nicotinate and nicotinamide metabolism - Sphingopyxis sp. USTB-05
KEGG pathway spus00760
Organism: Sphingopyxis sp. USTB-05 (Prokaryotes > Bacteria > Alphaproteobacteria > Sphingopyxis)
Derived from the reference map by orthology, which does not show that the pathway is active here.
Only part of this genome's gene assignments is listed here.
Class: Metabolism > Metabolism of cofactors and vitamins

NAD biosynthesis, aspartate => quinolinate => NAD (module M00115, partly present)
1) L-Aspartate => Iminoaspartate. L-Aspartate + Oxygen <=> Iminoaspartate + Hydrogen peroxide (R00481, EC 1.4.3.16). Catalysed by L-aspartate oxidase: nadB (KEC45_20620).
2) Iminoaspartate => Quinolinate. Quinolinate + 2 H2O + Orthophosphate <=> Iminoaspartate + Glycerone phosphate (R04292, EC 2.5.1.72). Catalysed by quinolinate synthase: nadA (KEC45_03020).
3) Quinolinate => Nicotinate D-ribonucleotide. Nicotinate D-ribonucleotide + Diphosphate + CO2 <=> Quinolinate + 5-Phospho-alpha-D-ribose 1-diphosphate (R03348, EC 2.4.2.19). Catalysed by nicotinate-nucleotide pyrophosphorylase (carboxylating): nadC (KEC45_08245).
4) Nicotinate D-ribonucleotide <=> Deamino-NAD+. Reaction R03005.
5) Deamino-NAD+ => NAD+. Reaction R00189 or R00257.

Further reactions
* Succinate semialdehyde => Succinate. Succinate semialdehyde + NAD+ + H2O <=> Succinate + NADH + H+ (R00713, EC 1.2.1.16). Catalysed by succinate-semialdehyde dehydrogenase / glutarate-semialdehyde dehydrogenase: KEC45_15615.
* Succinate semialdehyde => Succinate. Succinate semialdehyde + NADP+ + H2O <=> Succinate + NADPH + H+ (R00714, EC 1.2.1.16, 1.2.1.79). Catalysed by succinate-semialdehyde dehydrogenase / glutarate-semialdehyde dehydrogenase: KEC45_15615.
* Nicotinate D-ribonucleotide => Nicotinate D-ribonucleoside. Nicotinate D-ribonucleotide + H2O <=> Nicotinate D-ribonucleoside + Orthophosphate (R03346, EC 3.1.3.5). Catalysed by 5'/3'-nucleotidase: surE (KEC45_04345).
* Deamino-NAD+ => Nicotinate D-ribonucleotide. Deamino-NAD+ + H2O <=> AMP + Nicotinate D-ribonucleotide (R03004, EC 3.6.1.22, 3.6.1.9). Catalysed by NAD+ diphosphatase: nudC (KEC45_20935); nucleoside triphosphate diphosphatase: mazG (KEC45_08490).
* NAD+ => Nicotinamide D-ribonucleotide. NAD+ + H2O <=> AMP + Nicotinamide D-ribonucleotide (R00103, EC 3.6.1.22, 3.6.1.9). Catalysed by NAD+ diphosphatase: nudC; nucleoside triphosphate diphosphatase: mazG.
* Nicotinamide D-ribonucleotide => Nicotinamide-beta-riboside. Nicotinamide D-ribonucleotide + H2O <=> Nicotinamide-beta-riboside + Orthophosphate (R02323, EC 3.1.3.5). Catalysed by 5'/3'-nucleotidase: surE.
